A KEGG organism pathway
Organism: Desulfurobacterium thermolithotrophum (Prokaryotes > Bacteria > Aquificota > Desulfurobacterium)
Derived from the reference map by orthology, which does not show that the pathway is active here.
Only part of this genome's gene assignments is listed here. (part 1 of 5)

[Reaction sequence 1]
Step 1: Acetyl-[acyl-carrier protein] + Malonyl-[acyl-carrier protein] <=> Acetoacetyl-[acp]. Acetyl-[acyl-carrier protein] + Malonyl-[acyl-carrier protein] <=> Acetoacetyl-[acp] + CO2 + Acyl-carrier protein (R04355, EC 2.3.1.179). Catalysed by 3-oxoacyl-[acyl-carrier-protein] synthase II: Dester_0560.
Step 2: Acetoacetyl-[acp] <=> (3R)-3-Hydroxybutanoyl-[acyl-carrier protein]. (3R)-3-Hydroxybutanoyl-[acyl-carrier protein] + NADP+ <=> Acetoacetyl-[acp] + NADPH + H+ (R04533, EC 1.1.1.100). Catalysed by 3-oxoacyl-[acyl-carrier protein] reductase: Dester_1016.
Step 3: (3R)-3-Hydroxybutanoyl-[acyl-carrier protein] <=> But-2-enoyl-[acyl-carrier protein]. (3R)-3-Hydroxybutanoyl-[acyl-carrier protein] <=> But-2-enoyl-[acyl-carrier protein] + H2O (R04428, EC 4.2.1.59). Catalysed by 3-hydroxyacyl-[acyl-carrier-protein] dehydratase: Dester_0566.
Step 4: But-2-enoyl-[acyl-carrier protein] <=> Butyryl-[acp]. Butyryl-[acp] + NAD+ <=> But-2-enoyl-[acyl-carrier protein] + NADH + H+ (R04429, EC 1.3.1.9). Catalysed by enoyl-[acyl-carrier protein] reductase II: Dester_0881.
Step 5: Butyryl-[acp] + Malonyl-[acyl-carrier protein] <=> 3-Oxohexanoyl-[acp]. Butyryl-[acp] + Malonyl-[acyl-carrier protein] <=> 3-Oxohexanoyl-[acp] + CO2 + Acyl-carrier protein (R04952, EC 2.3.1.179). Catalysed by 3-oxoacyl-[acyl-carrier-protein] synthase II: Dester_0560.
Step 6: 3-Oxohexanoyl-[acp] <=> (3R)-3-Hydroxyhexanoyl-[acyl-carrier protein]. (3R)-3-Hydroxyhexanoyl-[acyl-carrier protein] + NADP+ <=> 3-Oxohexanoyl-[acp] + NADPH + H+ (R04953, EC 1.1.1.100). Catalysed by 3-oxoacyl-[acyl-carrier protein] reductase: Dester_1016.
Step 7: (3R)-3-Hydroxyhexanoyl-[acyl-carrier protein] <=> trans-Hex-2-enoyl-[acp]. (3R)-3-Hydroxyhexanoyl-[acyl-carrier protein] <=> trans-Hex-2-enoyl-[acp] + H2O (R04954, EC 4.2.1.59). Catalysed by 3-hydroxyacyl-[acyl-carrier-protein] dehydratase: Dester_0566.
Step 8: trans-Hex-2-enoyl-[acp] <=> Hexanoyl-[acp]. Hexanoyl-[acp] + NAD+ <=> trans-Hex-2-enoyl-[acp] + NADH + H+ (R04955, EC 1.3.1.9). Catalysed by enoyl-[acyl-carrier protein] reductase II: Dester_0881.
Step 9: Hexanoyl-[acp] + Malonyl-[acyl-carrier protein] <=> 3-Oxooctanoyl-[acp]. Hexanoyl-[acp] + Malonyl-[acyl-carrier protein] <=> 3-Oxooctanoyl-[acp] + CO2 + Acyl-carrier protein (R04957, EC 2.3.1.179). Catalysed by 3-oxoacyl-[acyl-carrier-protein] synthase II: Dester_0560.
Step 10: 3-Oxooctanoyl-[acp] <=> (3R)-3-Hydroxyoctanoyl-[acyl-carrier protein]. (3R)-3-Hydroxyoctanoyl-[acyl-carrier protein] + NADP+ <=> 3-Oxooctanoyl-[acp] + NADPH + H+ (R04536, EC 1.1.1.100). Catalysed by 3-oxoacyl-[acyl-carrier protein] reductase: Dester_1016.
Step 11: (3R)-3-Hydroxyoctanoyl-[acyl-carrier protein] <=> trans-Oct-2-enoyl-[acp]. (3R)-3-Hydroxyoctanoyl-[acyl-carrier protein] <=> trans-Oct-2-enoyl-[acp] + H2O (R04537, EC 4.2.1.59). Catalysed by 3-hydroxyacyl-[acyl-carrier-protein] dehydratase: Dester_0566.
Step 12: trans-Oct-2-enoyl-[acp] <=> Octanoyl-[acp]. Octanoyl-[acp] + NAD+ <=> trans-Oct-2-enoyl-[acp] + NADH + H+ (R04958, EC 1.3.1.9). Catalysed by enoyl-[acyl-carrier protein] reductase II: Dester_0881.
Step 13: Octanoyl-[acp] + Malonyl-[acyl-carrier protein] <=> 3-Oxodecanoyl-[acp]. Octanoyl-[acp] + Malonyl-[acyl-carrier protein] <=> 3-Oxodecanoyl-[acp] + CO2 + Acyl-carrier protein (R04960, EC 2.3.1.179). Catalysed by 3-oxoacyl-[acyl-carrier-protein] synthase II: Dester_0560.
Step 14: 3-Oxodecanoyl-[acp] <=> (3R)-3-Hydroxydecanoyl-[acyl-carrier protein]. (3R)-3-Hydroxydecanoyl-[acyl-carrier protein] + NADP+ <=> 3-Oxodecanoyl-[acp] + NADPH (R04534, EC 1.1.1.100). Catalysed by 3-oxoacyl-[acyl-carrier protein] reductase: Dester_1016.
Step 15: (3R)-3-Hydroxydecanoyl-[acyl-carrier protein] <=> trans-Dec-2-enoyl-[acp]. (3R)-3-Hydroxydecanoyl-[acyl-carrier protein] <=> trans-Dec-2-enoyl-[acp] + H2O (R04535, EC 4.2.1.59). Catalysed by 3-hydroxyacyl-[acyl-carrier-protein] dehydratase: Dester_0566.
Step 16: trans-Dec-2-enoyl-[acp] <=> Decanoyl-[acp]. Decanoyl-[acp] + NAD+ <=> trans-Dec-2-enoyl-[acp] + NADH + H+ (R04961, EC 1.3.1.9). Catalysed by enoyl-[acyl-carrier protein] reductase II: Dester_0881.
Step 17: Decanoyl-[acp] + Malonyl-[acyl-carrier protein] <=> 3-Oxododecanoyl-[acp]. Decanoyl-[acp] + Malonyl-[acyl-carrier protein] <=> 3-Oxododecanoyl-[acp] + CO2 + Acyl-carrier protein (R04963, EC 2.3.1.179). Catalysed by 3-oxoacyl-[acyl-carrier-protein] synthase II: Dester_0560.
Step 18: 3-Oxododecanoyl-[acp] <=> (3R)-3-Hydroxydodecanoyl-[acyl-carrier protein]. (3R)-3-Hydroxydodecanoyl-[acyl-carrier protein] + NADP+ <=> 3-Oxododecanoyl-[acp] + NADPH + H+ (R04964, EC 1.1.1.100). Catalysed by 3-oxoacyl-[acyl-carrier protein] reductase: Dester_1016.
Step 19: (3R)-3-Hydroxydodecanoyl-[acyl-carrier protein] <=> trans-Dodec-2-enoyl-[acp]. (3R)-3-Hydroxydodecanoyl-[acyl-carrier protein] <=> trans-Dodec-2-enoyl-[acp] + H2O (R04965, EC 4.2.1.59). Catalysed by 3-hydroxyacyl-[acyl-carrier-protein] dehydratase: Dester_0566.
Step 20: trans-Dodec-2-enoyl-[acp] <=> Dodecanoyl-[acyl-carrier protein]. Dodecanoyl-[acyl-carrier protein] + NAD+ <=> trans-Dodec-2-enoyl-[acp] + NADH + H+ (R04724, EC 1.3.1.9). Catalysed by enoyl-[acyl-carrier protein] reductase II: Dester_0881.
Step 21: Dodecanoyl-[acyl-carrier protein] + Malonyl-[acyl-carrier protein] <=> 3-Oxotetradecanoyl-[acp]. Dodecanoyl-[acyl-carrier protein] + Malonyl-[acyl-carrier protein] <=> 3-Oxotetradecanoyl-[acp] + CO2 + Acyl-carrier protein (R04726, EC 2.3.1.179). Catalysed by 3-oxoacyl-[acyl-carrier-protein] synthase II: Dester_0560.
Step 22: 3-Oxotetradecanoyl-[acp] <=> (3R)-3-Hydroxytetradecanoyl-[acyl-carrier protein]. (3R)-3-Hydroxytetradecanoyl-[acyl-carrier protein] + NADP+ <=> 3-Oxotetradecanoyl-[acp] + NADPH + H+ (R04566, EC 1.1.1.100). Catalysed by 3-oxoacyl-[acyl-carrier protein] reductase: Dester_1016.
Step 23: (3R)-3-Hydroxytetradecanoyl-[acyl-carrier protein] <=> trans-Tetradec-2-enoyl-[acp]. (3R)-3-Hydroxytetradecanoyl-[acyl-carrier protein] <=> trans-Tetradec-2-enoyl-[acp] + H2O (R04568, EC 4.2.1.59). Catalysed by 3-hydroxyacyl-[acyl-carrier-protein] dehydratase: Dester_0566.
Step 24: trans-Tetradec-2-enoyl-[acp] <=> Tetradecanoyl-[acp]. Tetradecanoyl-[acp] + NAD+ <=> trans-Tetradec-2-enoyl-[acp] + NADH + H+ (R04966, EC 1.3.1.9). Catalysed by enoyl-[acyl-carrier protein] reductase II: Dester_0881.
Step 25: Tetradecanoyl-[acp] + Malonyl-[acyl-carrier protein] <=> 3-Oxohexadecanoyl-[acp]. Tetradecanoyl-[acp] + Malonyl-[acyl-carrier protein] <=> 3-Oxohexadecanoyl-[acp] + CO2 + Acyl-carrier protein (R04968, EC 2.3.1.179). Catalysed by 3-oxoacyl-[acyl-carrier-protein] synthase II: Dester_0560.
Step 26: 3-Oxohexadecanoyl-[acp] <=> (3R)-3-Hydroxypalmitoyl-[acyl-carrier protein]. (3R)-3-Hydroxypalmitoyl-[acyl-carrier protein] + NADP+ <=> 3-Oxohexadecanoyl-[acp] + NADPH + H+ (R04543, EC 1.1.1.100). Catalysed by 3-oxoacyl-[acyl-carrier protein] reductase: Dester_1016.
Step 27: (3R)-3-Hydroxypalmitoyl-[acyl-carrier protein] <=> trans-Hexadec-2-enoyl-[acp]. (3R)-3-Hydroxypalmitoyl-[acyl-carrier protein] <=> trans-Hexadec-2-enoyl-[acp] + H2O (R04544, EC 4.2.1.59). Catalysed by 3-hydroxyacyl-[acyl-carrier-protein] dehydratase: Dester_0566.
Step 28: trans-Hexadec-2-enoyl-[acp] <=> Hexadecanoyl-[acp]. Hexadecanoyl-[acp] + NAD+ <=> trans-Hexadec-2-enoyl-[acp] + NADH + H+ (R04969, EC 1.3.1.9). Catalysed by enoyl-[acyl-carrier protein] reductase II: Dester_0881.

[Reaction sequence 2 (genes listed for only part of it)]
Step 1: Acetyl-CoA <=> Pyruvate. 2 Reduced ferredoxin + Acetyl-CoA + CO2 + 2 H+ <=> 2 Oxidized ferredoxin + Pyruvate + CoA (R01196, EC 1.2.7.1, 1.2.7.11). Catalysed by pyruvate ferredoxin oxidoreductase alpha subunit: Dester_1071; pyruvate ferredoxin oxidoreductase beta subunit: Dester_1070; pyruvate ferredoxin oxidoreductase delta subunit: Dester_1072; pyruvate ferredoxin oxidoreductase gamma subunit: Dester_1073; 2-oxoglutarate/2-oxoacid ferredoxin oxidoreductase subunit alpha: Dester_0169; 2-oxoglutarate/2-oxoacid ferredoxin oxidoreductase subunit beta: Dester_0168.
Step 2: Pyruvate <=> Phosphoenolpyruvate. ATP + Pyruvate + Orthophosphate <=> AMP + Phosphoenolpyruvate + Diphosphate (R00206, EC 2.7.9.1). Catalysed by pyruvate, orthophosphate dikinase: Dester_1384.
Step 3: Phosphoenolpyruvate <=> Oxaloacetate. Reaction R00345.
* Alternative to steps 2-3: Pyruvate <=> Oxaloacetate. ATP + Pyruvate + HCO3- <=> ADP + Orthophosphate + Oxaloacetate (R00344, EC 6.4.1.1). Catalysed by pyruvate carboxylase subunit A: Dester_1351; pyruvate carboxylase subunit B: Dester_1352.
Step 4: Oxaloacetate <=> (S)-Malate. (S)-Malate + NAD+ <=> Oxaloacetate + NADH + H+ (R00342, EC 1.1.1.37). Catalysed by malate dehydrogenase: Dester_0738.
Step 5: (S)-Malate <=> Fumarate. (S)-Malate <=> Fumarate + H2O (R01082, EC 4.2.1.2). Catalysed by fumarate hydratase subunit alpha: Dester_0737; fumarate hydratase subunit beta: Dester_0653.
Step 6: Fumarate <=> Succinate. Quinone + Succinate <=> Hydroquinone + Fumarate (R02164, EC 1.3.5.1). Catalysed by succinate dehydrogenase flavoprotein subunit: Dester_0444; succinate dehydrogenase iron-sulfur subunit: Dester_0443; succinate dehydrogenase cytochrome b subunit: Dester_0442, Dester_0447. Alternatively: Succinate + NAD+ <=> Fumarate + NADH + H+ (R00402, EC 1.3.1.6). Catalysed by NADH-dependent fumarate reductase subunit A: Dester_0445.
Step 7: Succinate <=> Succinyl-CoA. ATP + Succinate + CoA <=> ADP + Orthophosphate + Succinyl-CoA (R00405, EC 6.2.1.5). Catalysed by succinyl-CoA synthetase alpha subunit: Dester_0171; succinyl-CoA synthetase beta subunit: Dester_0172.
Step 8: Succinyl-CoA <=> 2-Oxoglutarate. 2 Reduced ferredoxin + Succinyl-CoA + CO2 + 2 H+ <=> 2 Oxidized ferredoxin + 2-Oxoglutarate + CoA (R01197, EC 1.2.7.11, 1.2.7.3). Catalysed by 2-oxoglutarate/2-oxoacid ferredoxin oxidoreductase subunit alpha: Dester_0169; 2-oxoglutarate/2-oxoacid ferredoxin oxidoreductase subunit beta: Dester_0168; 2-oxoglutarate ferredoxin oxidoreductase subunit delta: Dester_0170; 2-oxoglutarate ferredoxin oxidoreductase subunit gamma: Dester_0167.
Step 9: 2-Oxoglutarate <=> Isocitrate. Isocitrate + NADP+ <=> 2-Oxoglutarate + CO2 + NADPH + H+ (R00267, EC 1.1.1.42). Catalysed by isocitrate dehydrogenase: Dester_1136.
Step 10: Isocitrate <=> cis-Aconitate. Isocitrate <=> cis-Aconitate + H2O (R01900, EC 4.2.1.3). Catalysed by aconitate hydratase A / 2-methylisocitrate dehydratase: Dester_1137.
Step 11: cis-Aconitate <=> Citrate. Citrate <=> cis-Aconitate + H2O (R01325, EC 4.2.1.3). Catalysed by aconitate hydratase A / 2-methylisocitrate dehydratase: Dester_1137.
Step 12: Citrate <=> (3S)-Citryl-CoA. Reaction R01322.
Step 13: (3S)-Citryl-CoA <=> Oxaloacetate + Acetyl-CoA. Reaction R00354.
* Alternative to steps 12-13: Citrate <=> Acetyl-CoA. ATP + Citrate + CoA <=> ADP + Orthophosphate + Acetyl-CoA + Oxaloacetate (R00352, EC 2.3.3.8). Catalysed by ATP-citrate lyase alpha-subunit: Dester_1134; ATP-citrate lyase beta-subunit: Dester_1135.

[Reaction sequence 3]
Step 1: Pyruvate <=> (S)-2-Acetolactate. (S)-2-Acetolactate + CO2 <=> 2 Pyruvate (R00226, EC 2.2.1.6). Catalysed by acetolactate synthase I/II/III large subunit: Dester_0609; acetolactate synthase I/III small subunit: Dester_0608.
Step 2: (S)-2-Acetolactate <=> 3-Hydroxy-3-methyl-2-oxobutanoic acid (R05071, EC 1.1.1.86). Catalysed by ketol-acid reductoisomerase: Dester_0607.
Step 3: 3-Hydroxy-3-methyl-2-oxobutanoic acid => (R)-2,3-Dihydroxy-3-methylbutanoate. (R)-2,3-Dihydroxy-3-methylbutanoate + NADP+ <=> 3-Hydroxy-3-methyl-2-oxobutanoic acid + NADPH + H+ (R04440, EC 1.1.1.86). Catalysed by ketol-acid reductoisomerase: Dester_0607.
* Alternative to steps 2-3: (S)-2-Acetolactate => (R)-2,3-Dihydroxy-3-methylbutanoate. (R)-2,3-Dihydroxy-3-methylbutanoate + NADP+ <=> (S)-2-Acetolactate + NADPH + H+ (R04439, EC 1.1.1.86). Catalysed by ketol-acid reductoisomerase: Dester_0607.
Step 4: (R)-2,3-Dihydroxy-3-methylbutanoate <=> 3-Methyl-2-oxobutanoic acid. (R)-2,3-Dihydroxy-3-methylbutanoate <=> 3-Methyl-2-oxobutanoic acid + H2O (R04441, EC 4.2.1.9). Catalysed by dihydroxy-acid dehydratase: Dester_0777.
Step 5: 3-Methyl-2-oxobutanoic acid <=> L-Valine. L-Valine + 2-Oxoglutarate <=> 3-Methyl-2-oxobutanoic acid + L-Glutamate (R01214, EC 2.6.1.42). Catalysed by branched-chain amino acid aminotransferase: Dester_0714, Dester_1304.
Step 6: New starting compound: 2-Oxobutanoate <=> (S)-2-Aceto-2-hydroxybutanoate. Pyruvate + 2-Oxobutanoate <=> (S)-2-Aceto-2-hydroxybutanoate + CO2 (R08648, EC 2.2.1.6). Catalysed by acetolactate synthase I/II/III large subunit: Dester_0609; acetolactate synthase I/III small subunit: Dester_0608.
Step 7: (S)-2-Aceto-2-hydroxybutanoate <=> (R)-3-Hydroxy-3-methyl-2-oxopentanoate (R05069, EC 1.1.1.86). Catalysed by ketol-acid reductoisomerase: Dester_0607.
Step 8: (R)-3-Hydroxy-3-methyl-2-oxopentanoate => (R)-2,3-Dihydroxy-3-methylpentanoate. (R)-2,3-Dihydroxy-3-methylpentanoate + NADP+ <=> (R)-3-Hydroxy-3-methyl-2-oxopentanoate + NADPH + H+ (R05068, EC 1.1.1.86). Catalysed by ketol-acid reductoisomerase: Dester_0607.
Step 9: (R)-2,3-Dihydroxy-3-methylpentanoate <=> (S)-3-Methyl-2-oxopentanoic acid. (R)-2,3-Dihydroxy-3-methylpentanoate <=> (S)-3-Methyl-2-oxopentanoic acid + H2O (R05070, EC 4.2.1.9). Catalysed by dihydroxy-acid dehydratase: Dester_0777.
Step 10: (S)-3-Methyl-2-oxopentanoic acid <=> L-Isoleucine. L-Isoleucine + 2-Oxoglutarate <=> (S)-3-Methyl-2-oxopentanoic acid + L-Glutamate (R02199, EC 2.6.1.42). Catalysed by branched-chain amino acid aminotransferase: Dester_0714, Dester_1304.

[Reaction sequence 4]
Step 1: L-Aspartate <=> 4-Phospho-L-aspartate. ATP + L-Aspartate <=> ADP + 4-Phospho-L-aspartate (R00480, EC 2.7.2.4). Catalysed by aspartate kinase: Dester_0231.
Step 2: 4-Phospho-L-aspartate <=> L-Aspartate 4-semialdehyde. L-Aspartate 4-semialdehyde + Orthophosphate + NADP+ <=> 4-Phospho-L-aspartate + NADPH + H+ (R02291, EC 1.2.1.11). Catalysed by aspartate-semialdehyde dehydrogenase: Dester_1175.
Step 3: L-Aspartate 4-semialdehyde <=> (2S,4S)-4-Hydroxy-2,3,4,5-tetrahydrodipicolinate. L-Aspartate 4-semialdehyde + Pyruvate <=> (2S,4S)-4-Hydroxy-2,3,4,5-tetrahydrodipicolinate + H2O (R10147, EC 4.3.3.7). Catalysed by 4-hydroxy-tetrahydrodipicolinate synthase: Dester_0023.
Step 4: (2S,4S)-4-Hydroxy-2,3,4,5-tetrahydrodipicolinate <=> 2,3,4,5-Tetrahydrodipicolinate. 2,3,4,5-Tetrahydrodipicolinate + NAD+ + H2O <=> (2S,4S)-4-Hydroxy-2,3,4,5-tetrahydrodipicolinate + NADH + H+ (R04198, EC 1.17.1.8). Catalysed by 4-hydroxy-tetrahydrodipicolinate reductase: Dester_0025. Alternatively: 2,3,4,5-Tetrahydrodipicolinate + NADP+ + H2O <=> (2S,4S)-4-Hydroxy-2,3,4,5-tetrahydrodipicolinate + NADPH + H+ (R04199, EC 1.17.1.8). Catalysed by 4-hydroxy-tetrahydrodipicolinate reductase: Dester_0025.
Step 5: 2,3,4,5-Tetrahydrodipicolinate <=> N-Succinyl-2-L-amino-6-oxoheptanedioate. Succinyl-CoA + 2,3,4,5-Tetrahydrodipicolinate + H2O <=> CoA + N-Succinyl-2-L-amino-6-oxoheptanedioate (R04365, EC 2.3.1.117). Catalysed by 2,3,4,5-tetrahydropyridine-2,6-dicarboxylate N-succinyltransferase: Dester_0578.
Step 6: N-Succinyl-2-L-amino-6-oxoheptanedioate <=> N-Succinyl-LL-2,6-diaminoheptanedioate. N-Succinyl-LL-2,6-diaminoheptanedioate + 2-Oxoglutarate <=> N-Succinyl-2-L-amino-6-oxoheptanedioate + L-Glutamate (R04475, EC 2.6.1.17). Catalysed by acetylornithine/N-succinyldiaminopimelate aminotransferase: Dester_0778.
Step 7: N-Succinyl-LL-2,6-diaminoheptanedioate <=> LL-2,6-Diaminoheptanedioate. N-Succinyl-LL-2,6-diaminoheptanedioate + H2O <=> Succinate + LL-2,6-Diaminoheptanedioate (R02734, EC 3.5.1.18). Catalysed by succinyl-diaminopimelate desuccinylase: Dester_0326.
Step 8: LL-2,6-Diaminoheptanedioate <=> meso-2,6-Diaminoheptanedioate (R02735, EC 5.1.1.7). Catalysed by diaminopimelate epimerase: Dester_0439.
Step 9: meso-2,6-Diaminoheptanedioate <=> L-Lysine. meso-2,6-Diaminoheptanedioate <=> L-Lysine + CO2 (R00451, EC 4.1.1.20). Catalysed by diaminopimelate decarboxylase: Dester_0277, Dester_0871.

[Reaction sequence 5]
Step 1: ADP <=> dADP. dADP + Thioredoxin disulfide + H2O <=> Thioredoxin + ADP (R02017, EC 1.17.4.1). Catalysed by ribonucleoside-diphosphate reductase alpha chain: Dester_0256; ribonucleoside-diphosphate reductase beta chain: Dester_0257.
Step 2: dADP <=> dATP. ATP + dADP <=> ADP + dATP (R01137, EC 2.7.4.6). Catalysed by nucleoside-diphosphate kinase: Dester_1089.
Step 3: New starting compound: GDP <=> dGDP. dGDP + Thioredoxin disulfide + H2O <=> GDP + Thioredoxin (R02019, EC 1.17.4.1). Catalysed by ribonucleoside-diphosphate reductase alpha chain: Dester_0256; ribonucleoside-diphosphate reductase beta chain: Dester_0257.
Step 4: dGDP <=> dGTP. ATP + dGDP <=> ADP + dGTP (R01857, EC 2.7.4.6). Catalysed by nucleoside-diphosphate kinase: Dester_1089.
Step 5: New starting compound: CDP <=> dCDP. dCDP + Thioredoxin disulfide + H2O <=> Thioredoxin + CDP (R02024, EC 1.17.4.1). Catalysed by ribonucleoside-diphosphate reductase alpha chain: Dester_0256; ribonucleoside-diphosphate reductase beta chain: Dester_0257.
Step 6: dCDP <=> dCTP. ATP + dCDP <=> ADP + dCTP (R02326, EC 2.7.4.6). Catalysed by nucleoside-diphosphate kinase: Dester_1089.
Step 7: New starting compound: UDP <=> dUDP. dUDP + Thioredoxin disulfide + H2O <=> Thioredoxin + UDP (R02018, EC 1.17.4.1). Catalysed by ribonucleoside-diphosphate reductase alpha chain: Dester_0256; ribonucleoside-diphosphate reductase beta chain: Dester_0257.
Step 8: dUDP <=> dUTP. ATP + dUDP <=> ADP + dUTP (R02331, EC 2.7.4.6). Catalysed by nucleoside-diphosphate kinase: Dester_1089.

[Reaction sequence 6]
Step 1: GTP <=> Formamidopyrimidine nucleoside triphosphate. GTP + H2O <=> Formamidopyrimidine nucleoside triphosphate (R00428, EC 3.5.4.16). Catalysed by GTP cyclohydrolase IA: Dester_1040.
Step 2: Formamidopyrimidine nucleoside triphosphate <=> 2,5-Diaminopyrimidine nucleoside triphosphate. Formamidopyrimidine nucleoside triphosphate + H2O <=> 2,5-Diaminopyrimidine nucleoside triphosphate + Formate (R05046, EC 3.5.4.16). Catalysed by GTP cyclohydrolase IA: Dester_1040.
Step 3: 2,5-Diaminopyrimidine nucleoside triphosphate <=> 2,5-Diamino-6-(5'-triphosphoryl-3',4'-trihydroxy-2'-oxopentyl)-amino-4-oxopyrimidine (R05048, EC 3.5.4.16). Catalysed by GTP cyclohydrolase IA: Dester_1040.
Step 4: 2,5-Diamino-6-(5'-triphosphoryl-3',4'-trihydroxy-2'-oxopentyl)-amino-4-oxopyrimidine <=> 7,8-Dihydroneopterin 3'-triphosphate. 7,8-Dihydroneopterin 3'-triphosphate + H2O <=> 2,5-Diamino-6-(5'-triphosphoryl-3',4'-trihydroxy-2'-oxopentyl)-amino-4-oxopyrimidine (R04639, EC 3.5.4.16). Catalysed by GTP cyclohydrolase IA: Dester_1040.
Step 5: 7,8-Dihydroneopterin 3'-triphosphate <=> 6-Carboxy-5,6,7,8-tetrahydropterin. 7,8-Dihydroneopterin 3'-triphosphate + H2O <=> 6-Carboxy-5,6,7,8-tetrahydropterin + Acetaldehyde + Triphosphate (R09959, EC 4.1.2.50). Catalysed by 6-pyruvoyltetrahydropterin/6-carboxytetrahydropterin synthase: Dester_0782.
Step 6: 6-Carboxy-5,6,7,8-tetrahydropterin <=> 7-Carboxy-7-carbaguanine. 6-Carboxy-5,6,7,8-tetrahydropterin <=> 7-Carboxy-7-carbaguanine + Ammonia (R10002, EC 4.3.99.3). Catalysed by 7-carboxy-7-deazaguanine synthase: Dester_0302.
Step 7: 7-Carboxy-7-carbaguanine <=> 7-Cyano-7-carbaguanine. 2 ATP + Ammonia + 7-Carboxy-7-carbaguanine <=> 2 AMP + 2 Diphosphate + 7-Cyano-7-carbaguanine (R09978, EC 6.3.4.20). Catalysed by 7-cyano-7-deazaguanine synthase: Dester_1387.
Step 8: 7-Cyano-7-carbaguanine <=> 7-Aminomethyl-7-carbaguanine. 7-Aminomethyl-7-carbaguanine + 2 NADP+ <=> 7-Cyano-7-carbaguanine + 2 NADPH + 2 H+ (R07605, EC 1.7.1.13). Catalysed by 7-cyano-7-deazaguanine reductase: Dester_0234.

[Reaction sequence 7]
Step 1: D-Fructose 6-phosphate <=> D-Glucosamine 6-phosphate. L-Glutamine + D-Fructose 6-phosphate <=> L-Glutamate + D-Glucosamine 6-phosphate (R00768, EC 2.6.1.16). Catalysed by glutamine---fructose-6-phosphate transaminase (isomerizing): Dester_0361.
Step 2: D-Glucosamine 6-phosphate <=> alpha-D-Glucosamine 1-phosphate. alpha-D-Glucosamine 1-phosphate <=> D-Glucosamine 6-phosphate (R02060, EC 5.4.2.10). Catalysed by phosphoglucosamine mutase: Dester_0393.
Step 3: alpha-D-Glucosamine 1-phosphate <=> N-Acetyl-alpha-D-glucosamine 1-phosphate. Acetyl-CoA + alpha-D-Glucosamine 1-phosphate <=> CoA + N-Acetyl-alpha-D-glucosamine 1-phosphate (R05332, EC 2.3.1.157). Catalysed by bifunctional UDP-N-acetylglucosamine pyrophosphorylase / glucosamine-1-phosphate N-acetyltransferase: Dester_1461.
Step 4: N-Acetyl-alpha-D-glucosamine 1-phosphate <=> UDP-N-acetyl-alpha-D-glucosamine. UTP + N-Acetyl-alpha-D-glucosamine 1-phosphate <=> Diphosphate + UDP-N-acetyl-alpha-D-glucosamine (R00416, EC 2.7.7.23). Catalysed by bifunctional UDP-N-acetylglucosamine pyrophosphorylase / glucosamine-1-phosphate N-acetyltransferase: Dester_1461.
Step 5: UDP-N-acetyl-alpha-D-glucosamine <=> UDP-N-acetyl-3-(1-carboxyvinyl)-D-glucosamine. Phosphoenolpyruvate + UDP-N-acetyl-alpha-D-glucosamine <=> UDP-N-acetyl-3-(1-carboxyvinyl)-D-glucosamine + Orthophosphate (R00660, EC 2.5.1.7). Catalysed by UDP-N-acetylglucosamine 1-carboxyvinyltransferase: Dester_0365.
Step 6: UDP-N-acetyl-3-(1-carboxyvinyl)-D-glucosamine <=> UDP-N-acetylmuramate. UDP-N-acetylmuramate + NAD+ <=> UDP-N-acetyl-3-(1-carboxyvinyl)-D-glucosamine + NADH + H+ (R03191, EC 1.3.1.98). Catalysed by UDP-N-acetylmuramate dehydrogenase: Dester_0721. Alternatively: UDP-N-acetylmuramate + NADP+ <=> UDP-N-acetyl-3-(1-carboxyvinyl)-D-glucosamine + NADPH + H+ (R03192, EC 1.3.1.98). Catalysed by UDP-N-acetylmuramate dehydrogenase: Dester_0721.

[Reaction sequence 8]
Step 1: Chorismate <=> Anthranilate. Chorismate + Ammonia <=> Anthranilate + Pyruvate + H2O (R00985, EC 4.1.3.27). Catalysed by anthranilate synthase component I: Dester_1455; anthranilate synthase component II: Dester_1399. Alternatively: Chorismate + L-Glutamine <=> Anthranilate + Pyruvate + L-Glutamate (R00986, EC 4.1.3.27). Catalysed by anthranilate synthase component I: Dester_1455; anthranilate synthase component II: Dester_1399.
Step 2: Anthranilate <=> N-(5-Phospho-D-ribosyl)anthranilate. N-(5-Phospho-D-ribosyl)anthranilate + Diphosphate <=> Anthranilate + 5-Phospho-alpha-D-ribose 1-diphosphate (R01073, EC 2.4.2.18). Catalysed by anthranilate phosphoribosyltransferase: Dester_0282.
Step 3: N-(5-Phospho-D-ribosyl)anthranilate <=> 1-(2-Carboxyphenylamino)-1-deoxy-D-ribulose 5-phosphate (R03509, EC 5.3.1.24). Catalysed by phosphoribosylanthranilate isomerase: Dester_0587.
Step 4: 1-(2-Carboxyphenylamino)-1-deoxy-D-ribulose 5-phosphate <=> Indoleglycerol phosphate. 1-(2-Carboxyphenylamino)-1-deoxy-D-ribulose 5-phosphate <=> Indoleglycerol phosphate + CO2 + H2O (R03508, EC 4.1.1.48). Catalysed by indole-3-glycerol phosphate synthase: Dester_1462.
Step 5: Indoleglycerol phosphate <=> L-Tryptophan. L-Serine + Indoleglycerol phosphate <=> L-Tryptophan + D-Glyceraldehyde 3-phosphate + H2O (R02722, EC 4.2.1.20). Catalysed by tryptophan synthase alpha chain: Dester_0940; tryptophan synthase beta chain: Dester_0527.

[Reaction sequence 9]
Step 1: L-Aspartate <=> 4-Phospho-L-aspartate. Reaction R00480 (Dester_0231), as in step 1 of reaction sequence 4.
Step 2: 4-Phospho-L-aspartate <=> L-Aspartate 4-semialdehyde. Reaction R02291 (Dester_1175), as in step 2 of reaction sequence 4.
Step 3: L-Aspartate 4-semialdehyde <=> L-Homoserine. L-Homoserine + NAD+ <=> L-Aspartate 4-semialdehyde + NADH + H+ (R01773, EC 1.1.1.3). Catalysed by homoserine dehydrogenase: Dester_0104. Alternatively: L-Homoserine + NADP+ <=> L-Aspartate 4-semialdehyde + NADPH + H+ (R01775, EC 1.1.1.3). Catalysed by homoserine dehydrogenase: Dester_0104.
Step 4: L-Homoserine <=> O-Phospho-L-homoserine. ATP + L-Homoserine <=> ADP + O-Phospho-L-homoserine (R01771, EC 2.7.1.39). Catalysed by homoserine kinase: Dester_1535.
Step 5: O-Phospho-L-homoserine <=> L-Threonine. O-Phospho-L-homoserine + H2O <=> L-Threonine + Orthophosphate (R01466, EC 4.2.3.1). Catalysed by threonine synthase: Dester_0022.

[Reaction sequence 10]
Step 1: UDP <=> dUDP. Reaction R02018 (Dester_0256, Dester_0257), as in step 7 of reaction sequence 5.
Step 2: dUDP <=> dUTP. Reaction R02331 (Dester_1089), as in step 8 of reaction sequence 5.
Step 3: dUTP <=> dUMP. dUTP + H2O <=> dUMP + Diphosphate (R02100, EC 3.6.1.23). Catalysed by dUTP diphosphatase: Dester_0184.
Step 4: dUMP <=> dTMP. 5,10-Methylenetetrahydrofolate + dUMP + NADPH + H+ <=> Tetrahydrofolate + dTMP + NADP+ (R06613, EC 2.1.1.148). Catalysed by thymidylate synthase (FAD): Dester_0323.
Step 5: dTMP <=> dTDP. ATP + dTMP <=> ADP + dTDP (R02094, EC 2.7.4.9). Catalysed by dTMP kinase: Dester_0954.
Step 6: dTDP <=> dTTP. ATP + dTDP <=> ADP + dTTP (R02093, EC 2.7.4.6). Catalysed by nucleoside-diphosphate kinase: Dester_1089.

[Reaction sequence 11]
Step 1: L-Glutamate <=> N-Acetyl-L-glutamate. Acetyl-CoA + L-Glutamate <=> CoA + N-Acetyl-L-glutamate (R00259, EC 2.3.1.1). Catalysed by amino-acid N-acetyltransferase: Dester_0806; glutamate N-acetyltransferase / amino-acid N-acetyltransferase: Dester_0947.
Step 2: N-Acetyl-L-glutamate <=> N-Acetyl-L-glutamate 5-phosphate. ATP + N-Acetyl-L-glutamate <=> ADP + N-Acetyl-L-glutamate 5-phosphate (R02649, EC 2.7.2.8). Catalysed by acetylglutamate kinase: Dester_0316.
Step 3: N-Acetyl-L-glutamate 5-phosphate <=> N-Acetyl-L-glutamate 5-semialdehyde. N-Acetyl-L-glutamate 5-semialdehyde + Orthophosphate + NADP+ <=> N-Acetyl-L-glutamate 5-phosphate + NADPH + H+ (R03443, EC 1.2.1.38). Catalysed by N-acetyl-gamma-glutamyl-phosphate reductase: Dester_1259.
Step 4: N-Acetyl-L-glutamate 5-semialdehyde <=> N-Acetylornithine. N-Acetylornithine + 2-Oxoglutarate <=> N-Acetyl-L-glutamate 5-semialdehyde + L-Glutamate (R02283, EC 2.6.1.11). Catalysed by acetylornithine/N-succinyldiaminopimelate aminotransferase: Dester_0778.
Step 5: N-Acetylornithine <=> L-Ornithine. N-Acetylornithine + L-Glutamate <=> L-Ornithine + N-Acetyl-L-glutamate (R02282, EC 2.3.1.35). Catalysed by glutamate N-acetyltransferase / amino-acid N-acetyltransferase: Dester_0947.

[Reaction sequence 12]
Step 1: IMP <=> Xanthosine 5'-phosphate. IMP + NAD+ + H2O <=> Xanthosine 5'-phosphate + NADH + H+ (R01130, EC 1.1.1.205). Catalysed by IMP dehydrogenase: Dester_1518.
Step 2: Xanthosine 5'-phosphate <=> GMP. ATP + Xanthosine 5'-phosphate + Ammonia <=> AMP + Diphosphate + GMP (R01230, EC 6.3.5.2). Catalysed by GMP synthase (glutamine-hydrolysing): Dester_0068. Alternatively: ATP + Xanthosine 5'-phosphate + L-Glutamine + H2O <=> AMP + Diphosphate + GMP + L-Glutamate (R01231, EC 6.3.5.2). Catalysed by GMP synthase (glutamine-hydrolysing): Dester_0068.
Step 3: GMP <=> GDP. ATP + GMP <=> ADP + GDP (R00332, EC 2.7.4.8). Catalysed by guanylate kinase: Dester_0178.
Step 4: GDP <=> GTP. ATP + GDP <=> ADP + GTP (R00330, EC 2.7.4.6). Catalysed by nucleoside-diphosphate kinase: Dester_1089.

[Reaction sequence 13]
Step 1: UMP <=> UDP. ATP + UMP <=> ADP + UDP (R00158, EC 2.7.4.22). Catalysed by uridylate kinase: Dester_1425.
Step 2: UDP <=> UTP. ATP + UDP <=> ADP + UTP (R00156, EC 2.7.4.6). Catalysed by nucleoside-diphosphate kinase: Dester_1089.
Step 3: UTP <=> CTP. ATP + UTP + Ammonia <=> ADP + Orthophosphate + CTP (R00571, EC 6.3.4.2). Catalysed by CTP synthase: Dester_0722. Alternatively: ATP + UTP + L-Glutamine + H2O <=> ADP + Orthophosphate + CTP + L-Glutamate (R00573, EC 6.3.4.2). Catalysed by CTP synthase: Dester_0722.
Step 4: CTP <=> CDP. ATP + CDP <=> ADP + CTP (R00570, EC 2.7.4.6). Catalysed by nucleoside-diphosphate kinase: Dester_1089.

[Reaction sequence 14]
Step 1: Sedoheptulose 7-phosphate <=> D-glycero-beta-D-manno-Heptose 7-phosphate (R05645, EC 5.3.1.28). Catalysed by D-sedoheptulose 7-phosphate isomerase: Dester_0936.

The pathway described above: Metabolic pathways - Desulfurobacterium thermolithotrophum
KEGG pathway dte01100
Class: Pathway map
